Valine, leucine and isoleucine degradation in Salmonella bongori (strain ATCC 43975 / DSM 13772 / NCTC 12419)
Subsystem of Path2Models BMID000000140989, a genome-scale metabolic model of Salmonella bongori (strain ATCC 43975 / DSM 13772 / NCTC 12419). It holds 19 reactions and 16 genes.
The model assigns no subsystems; reactions are grouped by the KEGG pathway of their KEGG reaction, so a group may be only a fragment of its pathway. Arrows are two-way because the pipeline did not curate directions.

1. Acetyl-CoA:acetyl-CoA C-acetyltransferase, EC 2.3.1.16, 2.3.1.9
   CoA + acetoacetyl-CoA(4-) <=> 2 acetyl-CoA(4-)  (intracellular)
   Genes: SBG_RS13525 [SBG_2624]
   KEGG R00238

2. acetyl-CoA:propanoyl-CoA 2-C-acetyltransferase, EC 2.3.1.16, 2.3.1.9
   CoA + 2-methylacetoacetyl-CoA(4-) <=> acetyl-CoA(4-) + propionyl-CoA(4-)  (intracellular)
   Genes: fadI [SBG_2168] or fadA [SBG_3513]
   KEGG R00927

3. 3-Hydroxyisopentyl-CoA hydro-lyase, EC 4.2.1.17
   H2O + 3-methylbut-2-enoyl-CoA <=> 3-hydroxyisovaleryl-CoA  (intracellular)
   Genes: fadJ [SBG_2167] or fadB [SBG_3514]
   KEGG R04137

4. (2S,3S)-3-Hydroxy-2-methylbutanoyl-CoA hydro-liase, EC 4.2.1.17
   H2O + 2-methylbut-2-enoyl-CoA <=> (2S,3S)-3-hydroxy-2-methylbutanoyl-CoA(4-)  (intracellular)
   Genes: fadJ [SBG_2167] or fadB [SBG_3514]
   KEGG R04204

5. (2S,3S)-3-hydroxy-2-methylbutanoyl-CoA:NAD+ oxidoreductase, EC 1.1.1.178, 1.1.1.35
   H(+) + NADH(2-) + 2-methylacetoacetyl-CoA(4-) <=> (2S,3S)-3-hydroxy-2-methylbutanoyl-CoA(4-) + NAD(+)  (intracellular)
   Genes: fadJ [SBG_2167] or fadB [SBG_3514]
   KEGG R04203

6. enzyme N6-(dihydrolipoyl)lysine:NAD+ oxidoreductase, EC 1.8.1.4
   H(+) + NADH(2-) + Enzyme N6-(lipoyl)lysine <=> dihydrolipoylprotein + NAD(+)  (intracellular)
   Genes: lpdA [SBG_0149] or sucA [SBG_0630] or odhB [SBG_0631] or aceE [SBG_0147] or aceF [SBG_0148]
   KEGG R07618

7. (S)-2-methylbutanoyl-CoA:enzyme N6-(dihydrolipoyl)lysine S-(2-methylbutanoyl)transferase, EC 2.3.1.168
   dihydrolipoylprotein + 2-methylbutanoyl-CoA <=> CoA + [Dihydrolipoyllysine-residue (2-methylpropanoyl)transferase] S-(2-methylbutanoyl)dihydrolipoyllysine  (intracellular)
   Genes: lpdA [SBG_0149]
   KEGG R03174

8. R07604, EC 1.2.4.4
   H(+) + [Dihydrolipoyllysine-residue (2-methylpropanoyl)transferase] S-(2-methylbutanoyl)dihydrolipoyllysine + Thiamine diphosphate <=> 2-Methyl-1-hydroxybutyl-TPP + Enzyme N6-(lipoyl)lysine  (intracellular)
   Genes: lpdA [SBG_0149]
   KEGG R07604

9. R07603, EC 1.2.4.4
   2 H(+) + (S)-3-methyl-2-oxovalerate + Thiamine diphosphate <=> CO(2) + 2-Methyl-1-hydroxybutyl-TPP  (intracellular)
   Genes: lpdA [SBG_0149]
   KEGG R07603

10. 3-Hydroxy-2-methylpropanoate:NAD+ oxidoreductase, EC 1.1.1.31, 1.1.1.35
   3-hydroxy-2-isobutyrate + NAD(+) <=> H(+) + NADH(2-) + (S)-methylmalonate semialdehyde  (intracellular)
   Genes: fadJ [SBG_2167] or fadB [SBG_3514]
   KEGG R05066

11. L-3-amino-isobutanoate:2-oxoglutarate aminotransferase, EC 2.6.1.22
   2-oxoglutarate + (S)-3-aminoisobutyric acid zwitterion <=> L-glutamate + (S)-methylmalonate semialdehyde  (intracellular)
   Genes: gabT [SBG_2417]
   KEGG R04188

12. L-Valine:2-oxoglutarate aminotransferase, EC 2.6.1.42, 2.6.1.6
   3-methyl-2-oxobutanoate + L-glutamate <=> L-valine zwitterion + 2-oxoglutarate  (intracellular)
   Genes: ilvE [SBG_3447] or alaA [SBG_2117] or avtA [SBG_3259] or MetaCyc_GJAH_3475_MONOMER
   KEGG R01214

13. L-Isoleucine:2-oxoglutarate aminotransferase, EC 2.6.1.42, 2.6.1.67
   2-oxoglutarate + L-isoleucine zwitterion <=> (S)-3-methyl-2-oxovalerate + L-glutamate  (intracellular)
   Genes: ilvE [SBG_3447] or MetaCyc_GJAH_3475_MONOMER
   KEGG R02199

14. L-Isoleucine:oxygen oxidoreductase (deaminating), EC 1.4.3.2
   H2O + L-isoleucine zwitterion + dioxygen <=> NH4(+) + hydrogen peroxide + (S)-3-methyl-2-oxovalerate  (intracellular)
   Genes: ilvE [SBG_3447]
   KEGG R02197

15. L-leucine:NAD+ oxidoreductase (deaminating), EC 1.4.1.9
   H(+) + NADH(2-) + NH4(+) + 4-methyl-2-oxopentanoate <=> L-leucine zwitterion + H2O + NAD(+)  (intracellular)
   Genes: ilvE [SBG_3447]
   KEGG R01088

16. L-Leucine:2-oxoglutarate aminotransferase, EC 2.6.1.42, 2.6.1.6, 2.6.1.67
   4-methyl-2-oxopentanoate + L-glutamate <=> L-leucine zwitterion + 2-oxoglutarate  (intracellular)
   Genes: ilvE [SBG_3447] or MetaCyc_GJAH_3475_MONOMER
   KEGG R01090

17. L-Valine:NAD+ oxidoreductase(deaminating), EC 1.4.1.23, 1.4.1.9
   H(+) + NADH(2-) + NH4(+) + 3-methyl-2-oxobutanoate <=> L-valine zwitterion + H2O + NAD(+)  (intracellular)
   Genes: alaA [SBG_2117] or avtA [SBG_3259] or ilvE [SBG_3447]
   KEGG R01434

18. (R)-Methylmalonyl-CoA CoA-carbonylmutase, EC 5.4.99.2
   succinyl-CoA(5-) <=> (R)-methylmalonyl-CoA(5-)  (intracellular)
   Genes: scpA [SBG_2658]
   KEGG R00833

19. (S)-3-Hydroxyisobutyryl-CoA hydro-lyase, EC 4.2.1.17
   H2O + methacrylyl-CoA <=> (S)-3-hydroxyisobutyryl-CoA  (intracellular)
   Genes: fadJ [SBG_2167] or fadB [SBG_3514]
   KEGG R04224